SRR9206286.asm1 (Gibbons-Lab/2021_microbiome_course_data): Pentose phosphate pathway
Organism: an organism or community that the file does not name
15 reactions and 18 genes.
The model file names no subsystems; reactions are grouped by the subsystem or pathway that their identifiers have in BiGG, VMH, KEGG or MetaCyc, so a group may be only a fragment of its pathway.

reaction | equation | compartment | EC | gene rule | PMID
G6PDH2r: Glucose 6-phosphate dehydrogenase | D-Glucose 6-phosphate + NADP+ <-> 6-phospho-D-glucono-1,5-lactone + H+ + NADPH | cytosol | 1.1.1.363, 1.1.1.49 | k141_187_135 | -
PGL: 6-phosphogluconolactonase | 6-phospho-D-glucono-1,5-lactone + H2O -> 6-Phospho-D-gluconate + H+ | cytosol | 3.1.1.31 | k141_182_11 or k141_187_134 or k141_187_135 or k141_190_121 or k141_62_86 | -
EDD: 6-phosphogluconate dehydratase | 6-Phospho-D-gluconate -> 2-Dehydro-3-deoxy-D-gluconate 6-phosphate + H2O | cytosol | 4.2.1.12 | k141_243_50 | -
EDA: 2-dehydro-3-deoxy-phosphogluconate aldolase | 2-Dehydro-3-deoxy-D-gluconate 6-phosphate -> Glyceraldehyde 3-phosphate + Pyruvate | cytosol | 4.1.2.14, 4.1.2.55 | k141_21_4 | -
TALA: Transaldolase | Glyceraldehyde 3-phosphate + Sedoheptulose 7-phosphate <-> D-Erythrose 4-phosphate + D-Fructose 6-phosphate | cytosol | 2.2.1.2 | k141_199_3 | -
FBA3: Sedoheptulose 1,7-bisphosphate D-glyceraldehyde-3-phosphate-lyase | Sedoheptulose 1,7-bisphosphate <-> Dihydroxyacetone phosphate + D-Erythrose 4-phosphate | cytosol | 4.1.2.13 | k141_38_32 | -
TKT2: Transketolase | D-Erythrose 4-phosphate + D-Xylulose 5-phosphate <-> D-Fructose 6-phosphate + Glyceraldehyde 3-phosphate | cytosol | 2.2.1.1 | k141_145_65 | -
TKT1: Transketolase | Alpha-D-Ribose 5-phosphate + D-Xylulose 5-phosphate <-> Glyceraldehyde 3-phosphate + Sedoheptulose 7-phosphate | cytosol | 2.2.1.1 | k141_145_65 | -
PFK_3: Phosphofructokinase (s7p) | ATP + Sedoheptulose 7-phosphate -> ADP + H+ + Sedoheptulose 1,7-bisphosphate | cytosol | 2.7.1.11 | k141_195_62 or k141_243_35 | -
SBP: Sedoheptulose-bisphosphatase | H2O + Sedoheptulose 1,7-bisphosphate -> Phosphate + Sedoheptulose 7-phosphate | cytosol | 3.1.3.11, 3.1.3.37 | k141_187_142 | -
GND: Phosphogluconate dehydrogenase | 6-Phospho-D-gluconate + NADP+ -> CO2 + NADPH + D-Ribulose 5-phosphate | cytosol | 1.1.1.351, 1.1.1.44 | k141_187_136 | -
RPE: Ribulose 5-phosphate 3-epimerase | D-Ribulose 5-phosphate <-> D-Xylulose 5-phosphate | cytosol | 5.1.3.1 | k141_92_85 | -
RPI: Ribose-5-phosphate isomerase | Alpha-D-Ribose 5-phosphate <-> D-Ribulose 5-phosphate | cytosol | 5.3.1.6 | k141_145_64 or k141_152_26 | -
G6PI: Glucose 6 phosphate isomerase | D-Glucose 6-phosphate <-> Beta D glucose 6 phosphate | cytosol | 5.1.3.15, 5.3.1.9 | k141_243_95 | -
G6PBDH: Beta-D-Glucose-6-phosphate NADP+ 1-oxoreductase | Beta D glucose 6 phosphate + NADP+ -> 6-phospho-D-glucono-1,5-lactone + H+ + NADPH | cytosol | 1.1.1.363, 1.1.1.49 | k141_187_135 | -